TCA cycle IV (2-oxoglutarate decarboxylase) in an organism or community that the file does not name
Subsystem of GCA_900200035.1 (dienerlab/2026_strain_course), a genome-scale metabolic model of an organism or community that the file does not name. It holds 29 reactions and 32 genes.

- NAD + L-Malate <-> H+ + NADH + Oxaloacetate in the cytosol. (S)-malate:NAD+ oxidoreductase (EC 1.1.1.37), encoded by FZTC01000045_1_115.
- H2O + Acetyl-CoA + Oxaloacetate -> H+ + CoA + Citrate in the cytosol. acetyl-CoA:oxaloacetate C-acetyltransferase (thioester-hydrolysing) (EC 2.3.3.3, 2.3.3.16, 2.3.3.1), encoded by FZTC01000015_1_661 or FZTC01000021_1_92.
- Citrate <-> Isocitrate in the cytosol. citrate hydroxymutase (EC 4.2.1.3), encoded by FZTC01000014_1_174 or FZTC01000014_1_276 or FZTC01000017_1_355.
- NADP + Isocitrate -> CO2 + NADPH + 2-Oxoglutarate in the cytosol. Isocitrate:NADP+ oxidoreductase (decarboxylating) (EC 1.1.1.42), encoded by FZTC01000017_1_236.
- H+ + 2-Oxoglutarate -> CO2 + 4-Oxobutanoate in the cytosol. 2-Oxoglutarate carboxy-lyase (EC 4.1.1.71), encoded by FZTC01000022_1_183.
- H2O + NADP + 4-Oxobutanoate -> 2 H+ + NADPH + Succinate in the cytosol. Succinate-semialdehyde:NADP+ oxidoreductase (EC 1.2.1.79), encoded by FZTC01000010_1_132 or FZTC01000010_1_88 or FZTC01000012_1_65 or FZTC01000014_1_61 or FZTC01000014_1_76 or FZTC01000015_1_42 or FZTC01000015_1_516 or FZTC01000017_1_115 or FZTC01000019_1_121 or FZTC01000019_1_164 or FZTC01000019_1_171 or FZTC01000019_1_464 or FZTC01000019_1_53.
- Succinate + Ubiquinone-8 -> Fumarate + Ubiquinol-8 in the cytosol. fumarate reductase complex (i.e. FRD, involved in anaerobic respiration, repressed in aerobic respiration) (EC 1.3.5.1), encoded by FZTC01000010_1_12 and FZTC01000010_1_13 and (FZTC01000010_1_14 or FZTC01000010_1_15 or FZTC01000015_1_664 or FZTC01000022_1_425).
- L-Malate <-> H2O + Fumarate in the cytosol. (S)-malate hydro-lyase (fumarate-forming) (EC 4.2.1.2), encoded by FZTC01000009_1_132 or FZTC01000015_1_673 or FZTC01000019_1_569 or FZTC01000019_1_600 or FZTC01000019_1_601.
- Fumarate + Menaquinol 8 -> Succinate + Menaquinone 8 in the cytosol. fumarate reductase (EC 1.3.5.1), encoded by FZTC01000010_1_12 and FZTC01000010_1_13 and (FZTC01000010_1_14 or FZTC01000010_1_15 or FZTC01000015_1_664 or FZTC01000022_1_425).
- Succinate + Ubiquinone-6 -> Fumarate + Ubiquinol-6 in the cytosol. Succinic dehydrogenase (EC 1.3.5.1), encoded by FZTC01000010_1_12 and FZTC01000010_1_13 and (FZTC01000010_1_14 or FZTC01000010_1_15 or FZTC01000015_1_664 or FZTC01000022_1_425).
- Fumarate + 2-Demethylmenaquinol 8 -> Succinate + 2-Demethylmenaquinone 8 in the cytosol. fumarate reductase (EC 1.3.5.1), encoded by FZTC01000010_1_12 and FZTC01000010_1_13 and (FZTC01000010_1_14 or FZTC01000010_1_15 or FZTC01000015_1_664 or FZTC01000022_1_425).
- Fumarate [cytosol] + mql7 [extracellular space] <-> Succinate [cytosol] + Menaquinone 7 [extracellular space]. succinate dehydrogenase (menaquinol 7:0 proton) (EC 1.3.5.1), encoded by FZTC01000010_1_12 and FZTC01000010_1_13 and (FZTC01000010_1_14 or FZTC01000010_1_15 or FZTC01000015_1_664 or FZTC01000022_1_425).
- Fumarate + Menaquinol6 -> Succinate + Menaquinone6 in the cytosol. fumarate reductase (EC 1.3.5.1), encoded by FZTC01000010_1_12 and FZTC01000010_1_13 and (FZTC01000010_1_14 or FZTC01000010_1_15 or FZTC01000015_1_664 or FZTC01000022_1_425).
- Fumarate [cytosol] + methymenaquinol 7 [extracellular space] -> Succinate [cytosol] + methylmenaquinone 7 [extracellular space]. succinate dehydrogenase (methylmenaquinol 7: 0proton) (EC 1.3.5.1), encoded by FZTC01000010_1_12 and FZTC01000010_1_13 and (FZTC01000010_1_14 or FZTC01000010_1_15 or FZTC01000015_1_664 or FZTC01000022_1_425).
- H+ + 2-Oxoglutarate + Isochorismate -> CO2 + Pyruvate + SHCHC in the cytosol. menaquinone biosynthesis protein-related (EC 2.2.1.9), encoded by FZTC01000022_1_183.
- NADP + Isocitrate <-> H+ + NADPH + Oxalosuccinate in the cytosol. Isocitrate:NADP+ oxidoreductase (decarboxylating) (EC 1.1.1.42), encoded by FZTC01000017_1_236.
- H+ + Oxalosuccinate -> CO2 + 2-Oxoglutarate in the cytosol. oxalosuccinate carboxy-lyase (2-oxoglutarate-forming) (EC 1.1.1.42), encoded by FZTC01000017_1_236.
- NADP + D-threo-Isocitric acid <-> H+ + NADPH + Oxalosuccinate in the cytosol. Isocitrate:NADP+ oxidoreductase (EC 1.1.1.42), encoded by FZTC01000017_1_236.
- NADP + D-erythro-Isocitric acid <-> H+ + NADPH + Oxalosuccinate in the cytosol. Isocitrate:NADP+ oxidoreductase (EC 1.1.1.42), encoded by FZTC01000017_1_236.
- Isocitrate <-> H2O + cis-Aconitate in the cytosol. isocitrate hydro-lyase (cis-aconitate-forming) (EC 4.2.1.3), encoded by FZTC01000014_1_174 or FZTC01000014_1_276 or FZTC01000017_1_355.
- Citrate <-> H2O + cis-Aconitate in the cytosol. citrate hydro-lyase (cis-aconitate-forming) (EC 4.2.1.3), encoded by FZTC01000014_1_174 or FZTC01000014_1_276 or FZTC01000017_1_355.
- D-threo-Isocitric acid <-> H2O + cis-Aconitate in the cytosol. isocitrate hydro-lyase (cis-aconitate-forming) (EC 4.2.1.3), encoded by FZTC01000014_1_174 or FZTC01000014_1_276 or FZTC01000017_1_355.
- D-erythro-Isocitric acid <-> H2O + cis-Aconitate in the cytosol. isocitrate hydro-lyase (cis-aconitate-forming) (EC 4.2.1.3), encoded by FZTC01000014_1_174 or FZTC01000014_1_276 or FZTC01000017_1_355.
- Citrate <-> D-threo-Isocitric acid in the cytosol. citrate hydroxymutase (EC 4.2.1.3), encoded by FZTC01000014_1_174 or FZTC01000014_1_276 or FZTC01000017_1_355.
- NADP + D-threo-Isocitric acid -> CO2 + NADPH + 2-Oxoglutarate in the cytosol. Isocitrate:NADP+ oxidoreductase (decarboxylating) (EC 1.1.1.42), encoded by FZTC01000017_1_236.
- Citrate <-> D-erythro-Isocitric acid in the cytosol. citrate hydroxymutase (EC 4.2.1.3), encoded by FZTC01000014_1_174 or FZTC01000014_1_276 or FZTC01000017_1_355.
- NADP + D-erythro-Isocitric acid -> CO2 + NADPH + 2-Oxoglutarate in the cytosol. Isocitrate:NADP+ oxidoreductase (decarboxylating) (EC 1.1.1.42), encoded by FZTC01000017_1_236.
- CO2 + Succinatesemialdehyde-thiamindiphosphateanion -> H+ + TPP + 2-Oxoglutarate in the cytosol. alpha-ketoglutarate decarboxylase (EC 4.1.1.71), encoded by FZTC01000022_1_183.
- NAD + 3-(3,5-Diiodo-4-hydroxyphenyl)lactate <-> H+ + NADH + 3,5-Diiodo-4-hydroxyphenylpyruvate in the cytosol. 3-(3,5-Diiodo-4-hydroxyphenyl)lactate:NAD+ oxidoreductase (EC 1.1.1.37), encoded by FZTC01000045_1_115.